KBase model GCF_000829315.1, a genome-scale metabolic model of Wolbachia endosymbiont of Cimex lectularius: subsystems with one or two reactions
The model file names no subsystems; reactions are grouped by the subsystem or pathway that their identifiers have in BiGG, VMH, KEGG or MetaCyc, so a group may be only a fragment of its pathway.

Oxidative Phosphorylation
- FADH2 + Ubiquinone-8 => FAD + H+ + Ubiquinol-8 in the cytosol. succinate dehyrdogenase, encoded by (WCLE_RS00705 and WCLE_RS00255) or WCLE_RS01900 or WCLE_RS01895.
- 0.5 O2 [cytosol] + 2 H+ [cytosol] + Menaquinol 8 [cytosol] => H2O [cytosol] + 2 H+ [extracellular space] + Menaquinone 8 [cytosol]. cytochrome oxidase bd (menaquinol-8: 2 protons), encoded by WCLE_RS00550 or WCLE_RS04010 or WCLE_RS01900.

(aminomethyl)phosphonate degradation
- H2O + PPi => 2 Phosphate + H+ in the cytosol. diphosphate phosphohydrolase (EC 3.6.1.1), encoded by WCLE_RS05775.

Transport, Vacuolar
- H2O [cytosol] => H2O [extracellular space]. H2Ot5, no gene assigned.
- L-Glutamate [extracellular space] + H+ [extracellular space] <=> L-Glutamate [cytosol] + H+ [cytosol]. GLUt2, encoded by WCLE_RS00335.

Inositol phosphate metabolism
- H2O + Inositol 1-phosphate => Phosphate + L-Inositol in the cytosol. 1D-myo-Inositol 1-phosphate phosphohydrolase (EC 3.1.3.25), encoded by WCLE_RS04715.
- H2O + Inositol 4-phosphate => Phosphate + L-Inositol in the cytosol. 1D-myo-Inositol 4-phosphate phosphohydrolase (EC 3.1.3.25), encoded by WCLE_RS04715.

Purine and Pyrimidine Biosynthesis
- S-Dihydroorotate + Menaquinone 8 => Orotate + Menaquinol 8 in the cytosol. dihydroorotic acid (menaquinone-8) (EC 1.3.3.1), encoded by WCLE_RS01955.

superpathway of phospholipid biosynthesis I (bacteria)
- Glycerol-3-phosphate + strcoa => CoA + 1-octadecanoyl-sn-glycerol 3-phosphate in the cytosol. acyl-CoA:sn-glycerol-3-phosphate 1-O-acyltransferase (EC 2.3.1.15), encoded by WCLE_RS02010 and WCLE_RS03230.

Carbon fixation in photosynthetic organisms
- Sedoheptulose 1,7-bisphosphate <=> Glycerone-phosphate + D-Erythrose4-phosphate in the cytosol. Sedoheptulose 1,7-bisphosphate D-glyceraldehyde-3-phosphate-lyase (EC 4.1.2.-, 4.1.2.13), encoded by WCLE_RS04615.
- D-fructose-6-phosphate + Glyceraldehyde3-phosphate <=> D-Xylulose5-phosphate + D-Erythrose4-phosphate in the cytosol. D-Fructose 6-phosphate:D-glyceraldehyde-3-phosphate glycolaldehyde transferase (EC 2.2.1.1), encoded by WCLE_RS03790.

superoxide radicals degradation
- 2 H+ + 2 O2- => O2 + H2O2 in the cytosol. Superoxide:superoxide oxidoreductase (EC 1.15.1.1), encoded by WCLE_RS03400.

Lysine degradation
- 2-Oxo-6-aminocaproate => H2O + H+ + delta1-Piperideine-2-carboxylate in the cytosol. 6-Amino-2-oxohexanoate cyclation, no gene assigned.

Citric Acid Cycle
- Fumarate + Menaquinol 8 <=> Succinate + Menaquinone 8 in the cytosol. fumarate reductase (EC 1.3.99.1), encoded by WCLE_RS00705 or (WCLE_RS01895 and WCLE_RS01900) or (WCLE_RS00705 and WCLE_RS00255).
- Fumarate + 2-Demethylmenaquinol 8 <=> Succinate + 2-Demethylmenaquinone 8 in the cytosol. fumarate reductase (EC 1.3.99.1), encoded by WCLE_RS00705 or (WCLE_RS01895 and WCLE_RS01900) or (WCLE_RS00705 and WCLE_RS00255).

Oxidoreduction of electron transfer metabolites
- NADH [cytosol] + 4.5 H+ [cytosol] + Ubiquinone-8 [cytosol] <=> NAD [cytosol] + 3.5 H+ [extracellular space] + Ubiquinol-8 [cytosol]. NADH dehydrogenase (ubiquinone-8 & 3.5 protons) (EC 1.6.5.3), encoded by WCLE_RS05200 and WCLE_RS06535 and WCLE_RS00980 and WCLE_RS00985 and WCLE_RS00990 and WCLE_RS03570 and WCLE_RS02845 and WCLE_RS02850 and WCLE_RS00970 and WCLE_RS06540 and WCLE_RS05250 and WCLE_RS02855 and WCLE_RS00975 and WCLE_RS04640 and WCLE_RS02730.

rubber biosynthesis
- Isopentenyldiphosphate + Farnesyldiphosphate => PPi + H+ + trans,trans,cis-Geranylgeranyl diphosphate in the cytosol. Farnesyl diphosphate:Isopentenyl diphosphate farnesyl cistransferase (EC 2.5.1.-), encoded by WCLE_RS05010.

ATP biosynthesis
- ADP [cytosol] + Phosphate [cytosol] + 4 H+ [extracellular space] <=> H2O [cytosol] + ATP [cytosol] + 3 H+ [cytosol]. F(1)-ATPase (EC 3.6.3.14, 7.1.2.2), encoded by WCLE_RS03180 and WCLE_RS02450 and WCLE_RS03175 and WCLE_RS04060 and WCLE_RS02455.

Pyruvate metabolism
- ATP + Phosphate + Pyruvate <=> PPi + AMP + Phosphoenolpyruvate + 2 H+ in the cytosol. ATP:pyruvate,phosphate phosphotransferase (EC 2.7.9.1), encoded by WCLE_RS01780.
- H2O + CO2 + Phosphoenolpyruvate => Phosphate + Oxaloacetate + H+ in the cytosol. phosphate:oxaloacetate carboxy-lyase (adding phosphate;phosphoenolpyruvate-forming) (EC 4.1.1.31), no gene assigned.

aerobic respiration I (cytochrome c)
- Succinate + Ubiquinone-8 <=> Fumarate + Ubiquinol-8 in the cytosol. fumarate reductase complex (i.e. FRD, involved in anaerobic respiration, repressed in aerobic respiration) (EC 1.3.5.1, 1.3.99.1), encoded by WCLE_RS00705 or (WCLE_RS01895 and WCLE_RS01900) or (WCLE_RS00705 and WCLE_RS00255).

Carbon fixation pathways in prokaryotes
- Fumarate + FADH2 => FAD + Succinate + H+ in the cytosol. Succinate:(acceptor) oxidoreductase (EC 1.3.99.1), encoded by WCLE_RS01900 or WCLE_RS01895 or (WCLE_RS00705 and WCLE_RS00255).

superpathway of cytosolic glycolysis (plants), pyruvate dehydrogenase and TCA cycle
- NAD + CoA + 2-Oxoglutarate <=> NADH + CO2 + Succinyl-CoA in the cytosol. 2-Oxoglutarate dehydrogenase complex (EC 1.2.1.M9, 1.2.4.2, 1.8.1.4), encoded by WCLE_RS04135 or WCLE_RS01460 or WCLE_RS05710.

Channel-type facilitator
- H+ [extracellular space] + K+ [cytosol] <=> H+ [cytosol] + K+ [extracellular space]. potassium transport out via proton antiport (EC 2.A.37.-.-), encoded by WCLE_RS01235.

Nucleotide Metabolism
- AMP + Triphosphate <=> ADP + PPi in the cytosol. adenylate kinase (Inorganic triphosphate), encoded by WCLE_RS01185.

superpathway of histidine, purine, and pyrimidine biosynthesis
- S-Dihydroorotate + Ubiquinone-8 => Orotate + Ubiquinol-8 in the cytosol. (S)-dihydroorotate:quinone oxidoreductase (EC 1.3.3.1, 1.3.5.2), encoded by WCLE_RS01955.

Fructose and mannose metabolism
- D-mannose-6-phosphate <=> D-Mannose1-phosphate in the cytosol. D-Mannose 6-phosphate 1,6-phosphomutase (EC 5.4.2.8), encoded by WCLE_RS05645.

L-glutamate degradation V (via hydroxyglutarate)
- NADH + 2-Oxoglutarate + H+ => NAD + 2-Hydroxyglutarate in the cytosol. rxn11732 (EC 1.1.1.95), no gene assigned.

Caffeine metabolism
- H2O + NADP + Formaldehyde + XAN => NADPH + O2 + H+ + 3-Methylxanthine in the cytosol. rxn07758 (EC 1.13.12.-), no gene assigned.
- H2O + NADP + Formaldehyde + 3-Methylxanthine => NADPH + O2 + H+ + Theophylline in the cytosol. rxn07764 (EC 1.13.12.-), no gene assigned.

Phenylalanine metabolism
- L-Glutamate + Phenylpyruvate => 2-Oxoglutarate + L-Phenylalanine in the cytosol. L-Phenylalanine:2-oxoglutarate aminotransferase (EC 2.6.1.1, 2.6.1.5, 2.6.1.57), no gene assigned.

Fatty Acid Metabolism
- 2 H2O + NADP + Octadecenoyl-CoA => NADPH + O2 + 2 H+ + strcoa in the cytosol. stearoyl-CoA desaturase (n-C18:0CoA -> n-C18:1CoA), no gene assigned.

Valine, leucine, and isoleucine metabolism
- NADH + H+ + Dimethylacryloyl-CoA => NAD + Isovaleryl-CoA in the cytosol. acyl-CoA dehydrogenase (isovaleryl-CoA) (EC 1.3.99.10), no gene assigned.
- NAD + 2-Isopropylmalate => NADH + CO2 + 4MOP in the cytosol. 3-isopropylmalate dehydrogenase, no gene assigned.

Threonine and Lysine Metabolism
- NADPH + NH3 + 2 H+ + tetrahydrodipicolinate => NADP + meso-2,6-Diaminopimelate in the cytosol. diaminopimelate dehydrogenase, no gene assigned.

Teichoic acid biosynthesis
- Isopentenyldiphosphate + all-trans-Hexaprenyl diphosphate => PPi + H+ + all-trans-Heptaprenyl diphosphate in the cytosol. trans-hexaprenyltranstransferase (EC 2.5.1.-, 2.5.1.30), no gene assigned.

Benzoate degradation
- H+ + Protocatechuate => CO2 + Catechol in the cytosol. 3,4-dihydroxybenzoate carboxy-lyase (catechol-forming) (EC 4.1.1.63), no gene assigned.
- H2O + NADP + Protocatechuate => NADPH + O2 + H+ + 4-Hydroxybenzoate in the cytosol. 4-hydroxybenzoate,NADPH:oxygen oxidoreductase (3-hydroxylating) (EC 1.14.13.2, 1.14.13.33), no gene assigned.

beta-Alanine metabolism
- L-Aspartate + H+ => CO2 + beta-Alanine in the cytosol. L-aspartate 1-carboxy-lyase (beta-alanine-forming) (EC 4.1.1.11, 4.1.1.15), no gene assigned.
- ATP + beta-Alanine + Pantoate => PPi + AMP + 2 H+ + PAN in the cytosol. (R)-Pantoate:beta-alanine ligase (AMP-forming) (EC 6.3.2.1), no gene assigned.

D-Alanine metabolism
- ATP + 2 D-Alanine => ADP + Phosphate + H+ + Ala-Ala in the cytosol. D-AlanineD-Alanine ligase (ADP-forming) (EC 6.3.2.4), no gene assigned.

1,3-propanediol biosynthesis (engineered)
- D-Glucose [extracellular space] + H+ [extracellular space] => D-Glucose [cytosol] + H+ [cytosol]. D-glucose transport in via proton symport, no gene assigned.

Lipid A-core biosynthesis (E. coli K-12)
- 3 H+ + kdo2-lipid a + ADP-L-glycero-D-manno-heptose => ADP + heptosyl-kdo2-lipidA in the cytosol. heptosyltransferase I (LPS core synthesis) (EC 2.4.-.-), no gene assigned.
- ADP-L-glycero-D-manno-heptose + heptosyl-kdo2-lipidA => ADP + heptosyl-heptosyl-kdo2-lipidA in the cytosol. heptosyltransferase II (LPS core synthesis) (EC 2.-.-.-), no gene assigned.

Glycerolipid metabolism
- ATP + Glycerol => ADP + H+ + Glycerol-3-phosphate in the cytosol. ATP:glycerol 3-phosphotransferase (EC 2.7.1.30), no gene assigned.

superpathway of (Kdo)2-lipid A biosynthesis
- D-Ribulose5-phosphate => D-Arabinose5-phosphate in the cytosol. D-arabinose-5-phosphate aldose-ketose-isomerase (EC 5.3.1.13), no gene assigned.

Transport, extracellular
- Ca2+ [extracellular space] + H+ [cytosol] => Ca2+ [cytosol] + H+ [extracellular space]. calcium transport in/out via proton antiporter (EC 2.A.19.-.-), no gene assigned.

trehalose biosynthesis I
- UDP + Trehalose 6-phosphate => UDP-glucose + D-glucose-6-phosphate in the cytosol. UDPglucose:D-glucose-6-phosphate 1-alpha-D-glucosyltransferase (EC 2.4.1.15), no gene assigned.

C5-Branched dibasic acid metabolism
- CoA + H+ + 2-Hydroxyglutarate => H2O + Glyoxalate + Propionyl-CoA in the cytosol. propanoyl-CoA:glyoxylate C-propanoyltransferase (thioester-hydrolysing, 2-carboxyethyl-forming) (EC 2.3.3.11), no gene assigned.

Methionine Metabolism
- H2O + Cystathionine => L-Serine + Homocysteine in the cytosol. L-Serine hydro-lyase (adding homocysteine) (EC 4.2.1.22), no gene assigned.

Starch and sucrose metabolism
- D-Glucose + D-glucose-6-phosphate => H2O + Trehalose 6-phosphate in the cytosol. alpha,alpha-Trehalose-6-phosphate phosphoglucohydrolase (EC 3.2.1.122, 3.2.1.93), no gene assigned.

Valine, leucine and isoleucine biosynthesis
- H2O + Acetyl-CoA + 3-Methyl-2-oxobutanoate => CoA + H+ + 2-Isopropylmalate in the cytosol. acetyl-CoA:3-methyl-2-oxobutanoate C-acetyltransferase (thioester-hydrolysing, carboxymethyl-forming) (EC 2.3.3.13, 4.1.3.12), no gene assigned.
- 2,3-Dihydroxy-3-methylvalerate => H2O + 3MOP in the cytosol. (R)-2,3-Dihydroxy-3-methylpentanoate hydro-lyase (EC 4.2.1.9), no gene assigned.

Glyoxylate and dicarboxylate metabolism
- CO2 + Glycolaldehyde => H+ + Hydroxypyruvate in the cytosol. hydroxypyruvate carboxy-lyase (glycolaldehyde-forming) (EC 4.1.1.40), no gene assigned.
- NADH + CO2 + NH3 + 5-10-Methylenetetrahydrofolate => NAD + Glycine + Tetrahydrofolate in the cytosol. glycine synthase (EC 1.4.4.2, 1.8.1.4, 2.1.2.10), no gene assigned.

superpathway of chorismate metabolism
- 1-4-Dihydroxy-2-naphthoate + Farnesylfarnesylgeraniol => CO2 + PPi + 2-Demethylmenaquinol 8 in the cytosol. 1,4-dihydroxy-2-naphthoate octaprenyltransferase (EC 2.5.1.74), no gene assigned.
- H2O + GTP => Formate + H+ + 7,8-Dihydroneopterin 3'-triphosphate in the cytosol. GTP 7,8-8,9-dihydrolase (EC 3.5.4.16), no gene assigned.

superpathway of branched chain amino acid biosynthesis
- NADPH + H+ + 2-Aceto-2-hydroxybutanoate => NADP + 2,3-Dihydroxy-3-methylvalerate in the cytosol. ketol-acid reductoisomerase (2-Acetolactate) (EC 1.1.1.86), no gene assigned.

Biosynthesis of vancomycin group antibiotics
- CO2 + (S)-4-Hydroxymandelate => O2 + p-hydroxyphenylpyruvate in the cytosol. 4-hydroxyphenylpyruvate:oxygen oxidoreductase (decarboxylating) (EC 1.13.11.46), no gene assigned.

L-lysine biosynthesis I
- Pyruvate + L-Aspartate4-semialdehyde => 2 H2O + H+ + Dihydrodipicolinate in the cytosol. L-Aspartate-4-semialdehyde hydro-lyase (adding pyruvate and cyclizing) (EC 4.2.1.52), no gene assigned.

L-proline biosynthesis II (from arginine)
- CO2 + NH3 + Ornithine => H2O + 2 H+ + Citrulline in the cytosol. L-Citrulline N5-carbamoyldihydrolase (EC 3.5.1.20), no gene assigned.

Tyrosine metabolism
- NH3 + Pyruvate + Phenol => H2O + L-Tyrosine in the cytosol. L-tyrosine phenol-lyase (deaminating; pyruvate-forming) (EC 4.1.99.2), no gene assigned.

Nitrogen metabolism
- H2O + CO2 => H+ + H2CO3 in the cytosol. carbonate hydro-lyase (carbon-dioxide-forming) (EC 4.2.1.1), no gene assigned.

Synthesis and degradation of ketone bodies
- H2O + Acetyl-CoA + Acetoacetyl-CoA => CoA + H+ + HMG-CoA in the cytosol. acetyl-CoA:acetoacetyl-CoA C-acetyltransferase (thioester-hydrolysing, carboxymethyl-forming) (EC 2.3.3.10, 4.1.3.5), no gene assigned.